Pathway: Pinene, camphor and geraniol degradation - Burkholderia plantarii PG1
KEGG pathway bgp00907
Organism: Burkholderia plantarii PG1 (Prokaryotes > Bacteria > Betaproteobacteria > Burkholderia)
Derived from the reference map by orthology, which does not show that the pathway is active here.
Class: Metabolism > Metabolism of terpenoids and polyketides

[Reactions]
  3-Hydroxy-3-(4-methylpent-3-en-1-yl)glutaryl-CoA => 7-Methyl-3-oxo-6-octenoyl-CoA. 3-Hydroxy-3-(4-methylpent-3-en-1-yl)glutaryl-CoA <=> 7-Methyl-3-oxo-6-octenoyl-CoA + Acetate (R08090, EC 4.1.3.4). Catalysed by hydroxymethylglutaryl-CoA lyase: mvaB (BGL_1c34390), BGL_2c09920.
  7-Methyl-3-oxo-6-octenoyl-CoA => 5-Methylhex-4-enoyl-CoA. 7-Methyl-3-oxo-6-octenoyl-CoA + CoA <=> 5-Methylhex-4-enoyl-CoA + Acetyl-CoA (R08091, EC 2.3.1.16). Catalysed by acetyl-CoA acyltransferase: fadA (BGL_1c23220), BGL_1c32330.
  (2E)-5-Methylhexa-2,4-dienoyl-CoA => 3-Hydroxy-5-methylhex-4-enoyl-CoA. (2E)-5-Methylhexa-2,4-dienoyl-CoA + H2O <=> 3-Hydroxy-5-methylhex-4-enoyl-CoA (R08093, EC 4.2.1.17). Catalysed by enoyl-CoA hydratase: paaG1 (BGL_1c04320).
  5-Methyl-3-oxo-4-hexenoyl-CoA => 3-Methylcrotonyl-CoA. 5-Methyl-3-oxo-4-hexenoyl-CoA + CoA <=> 3-Methylcrotonyl-CoA + Acetyl-CoA (R08095, EC 2.3.1.16). Catalysed by acetyl-CoA acyltransferase: fadA, BGL_1c32330.
  cis-2-Methyl-5-isopropylhexa-2,5-dienoyl-CoA => 3-Hydroxy-2,6-dimethyl-5-methylene-heptanoyl-CoA. cis-2-Methyl-5-isopropylhexa-2,5-dienoyl-CoA + H2O <=> 3-Hydroxy-2,6-dimethyl-5-methylene-heptanoyl-CoA (R06411, EC 4.2.1.17). Catalysed by enoyl-CoA hydratase: paaG1.
  trans-2-Methyl-5-isopropylhexa-2,5-dienoyl-CoA => 3-Hydroxy-2,6-dimethyl-5-methylene-heptanoyl-CoA. trans-2-Methyl-5-isopropylhexa-2,5-dienoyl-CoA + H2O <=> 3-Hydroxy-2,6-dimethyl-5-methylene-heptanoyl-CoA (R06412, EC 4.2.1.17). Catalysed by enoyl-CoA hydratase: paaG1.
